# Biosynthesis of secondary metabolites - Beutenbergia cavernae (part 1 of 2)
KEGG pathway bcv01110
Organism: Beutenbergia cavernae (Prokaryotes > Bacteria > Actinomycetota > Beutenbergia)
Projected from a reference pathway through KEGG orthologs, so not all of it need apply to this organism.
Class: Pathway map

## Valine/isoleucine biosynthesis, pyruvate => valine / 2-oxobutanoate => isoleucine (module M00019, complete in this genome)
Step 1: Pyruvate <=> (S)-2-Acetolactate. (S)-2-Acetolactate + CO2 <=> 2 Pyruvate (R00226, EC 2.2.1.6). Catalysed by acetolactate synthase I/II/III large subunit: Bcav_0873, Bcav_1408; acetolactate synthase I/III small subunit: Bcav_1409.
Step 2: (S)-2-Acetolactate <=> 3-Hydroxy-3-methyl-2-oxobutanoic acid (R05071, EC 1.1.1.86). Catalysed by ketol-acid reductoisomerase: Bcav_1410.
Step 3: 3-Hydroxy-3-methyl-2-oxobutanoic acid <=> (R)-2,3-Dihydroxy-3-methylbutanoate. (R)-2,3-Dihydroxy-3-methylbutanoate + NADP+ <=> 3-Hydroxy-3-methyl-2-oxobutanoic acid + NADPH + H+ (R04440, EC 1.1.1.86). Catalysed by ketol-acid reductoisomerase: Bcav_1410.
* Alternative to steps 2-3: (S)-2-Acetolactate => (R)-2,3-Dihydroxy-3-methylbutanoate. (R)-2,3-Dihydroxy-3-methylbutanoate + NADP+ <=> (S)-2-Acetolactate + NADPH + H+ (R04439, EC 1.1.1.86). Catalysed by ketol-acid reductoisomerase: Bcav_1410.
Step 4: (R)-2,3-Dihydroxy-3-methylbutanoate <=> 3-Methyl-2-oxobutanoic acid. (R)-2,3-Dihydroxy-3-methylbutanoate <=> 3-Methyl-2-oxobutanoic acid + H2O (R04441, EC 4.2.1.9). Catalysed by dihydroxy-acid dehydratase: Bcav_1404, Bcav_1406, Bcav_1490.
Step 5: 3-Methyl-2-oxobutanoic acid <=> L-Valine. L-Valine + 2-Oxoglutarate <=> 3-Methyl-2-oxobutanoic acid + L-Glutamate (R01214, EC 2.6.1.42). Catalysed by branched-chain amino acid aminotransferase: Bcav_1418, Bcav_1977.
Step 6: New starting compound: 2-Oxobutanoate <=> (S)-2-Aceto-2-hydroxybutanoate. Pyruvate + 2-Oxobutanoate <=> (S)-2-Aceto-2-hydroxybutanoate + CO2 (R08648, EC 2.2.1.6). Catalysed by acetolactate synthase I/II/III large subunit: Bcav_0873, Bcav_1408; acetolactate synthase I/III small subunit: Bcav_1409.
Step 7: (S)-2-Aceto-2-hydroxybutanoate <=> (R)-3-Hydroxy-3-methyl-2-oxopentanoate (R05069, EC 1.1.1.86). Catalysed by ketol-acid reductoisomerase: Bcav_1410.
Step 8: (R)-3-Hydroxy-3-methyl-2-oxopentanoate <=> (R)-2,3-Dihydroxy-3-methylpentanoate. (R)-2,3-Dihydroxy-3-methylpentanoate + NADP+ <=> (R)-3-Hydroxy-3-methyl-2-oxopentanoate + NADPH + H+ (R05068, EC 1.1.1.86). Catalysed by ketol-acid reductoisomerase: Bcav_1410.
Step 9: (R)-2,3-Dihydroxy-3-methylpentanoate <=> (S)-3-Methyl-2-oxopentanoic acid. (R)-2,3-Dihydroxy-3-methylpentanoate <=> (S)-3-Methyl-2-oxopentanoic acid + H2O (R05070, EC 4.2.1.9). Catalysed by dihydroxy-acid dehydratase: Bcav_1404, Bcav_1406, Bcav_1490.
Step 10: (S)-3-Methyl-2-oxopentanoic acid <=> L-Isoleucine. L-Isoleucine + 2-Oxoglutarate <=> (S)-3-Methyl-2-oxopentanoic acid + L-Glutamate (R02199, EC 2.6.1.42). Catalysed by branched-chain amino acid aminotransferase: Bcav_1418, Bcav_1977.

## Histidine biosynthesis, PRPP => histidine (module M00026, complete in this genome)
Step 1: 5-Phospho-alpha-D-ribose 1-diphosphate <=> 1-(5-Phospho-D-ribosyl)-ATP. 1-(5-Phospho-D-ribosyl)-ATP + Diphosphate <=> ATP + 5-Phospho-alpha-D-ribose 1-diphosphate (R01071, EC 2.4.2.17). Catalysed by ATP phosphoribosyltransferase: Bcav_2054.
Step 2: 1-(5-Phospho-D-ribosyl)-ATP <=> Phosphoribosyl-AMP. 1-(5-Phospho-D-ribosyl)-ATP + H2O <=> Phosphoribosyl-AMP + Diphosphate (R04035, EC 3.6.1.31). Catalysed by phosphoribosyl-ATP pyrophosphohydrolase: Bcav_2053.
Step 3: Phosphoribosyl-AMP <=> 5-(5-Phospho-D-ribosylaminoformimino)-1-(5-phosphoribosyl)-imidazole-4-carboxamide. Phosphoribosyl-AMP + H2O <=> 5-(5-Phospho-D-ribosylaminoformimino)-1-(5-phosphoribosyl)-imidazole-4-carboxamide (R04037, EC 3.5.4.19). Catalysed by phosphoribosyl-AMP cyclohydrolase: Bcav_2228.
Step 4: 5-(5-Phospho-D-ribosylaminoformimino)-1-(5-phosphoribosyl)-imidazole-4-carboxamide <=> N-(5'-Phospho-D-1'-ribulosylformimino)-5-amino-1-(5''-phospho-D-ribosyl)-4-imidazolecarboxamide (R04640, EC 5.3.1.16). Catalysed by phosphoribosyl isomerase A: Bcav_2389.
Step 5: N-(5'-Phospho-D-1'-ribulosylformimino)-5-amino-1-(5''-phospho-D-ribosyl)-4-imidazolecarboxamide <=> D-erythro-1-(Imidazol-4-yl)glycerol 3-phosphate. N-(5'-Phospho-D-1'-ribulosylformimino)-5-amino-1-(5''-phospho-D-ribosyl)-4-imidazolecarboxamide + L-Glutamine <=> D-erythro-1-(Imidazol-4-yl)glycerol 3-phosphate + 1-(5'-Phosphoribosyl)-5-amino-4-imidazolecarboxamide + L-Glutamate (R04558, EC 4.3.2.10). Catalysed by imidazole glycerol-phosphate synthase subunit HisF: Bcav_2235; imidazole glycerol-phosphate synthase subunit HisH: Bcav_2390.
Step 6: D-erythro-1-(Imidazol-4-yl)glycerol 3-phosphate <=> 3-(Imidazol-4-yl)-2-oxopropyl phosphate. D-erythro-1-(Imidazol-4-yl)glycerol 3-phosphate <=> 3-(Imidazol-4-yl)-2-oxopropyl phosphate + H2O (R03457, EC 4.2.1.19). Catalysed by imidazoleglycerol-phosphate dehydratase: Bcav_2392.
Step 7: 3-(Imidazol-4-yl)-2-oxopropyl phosphate <=> L-Histidinol phosphate. L-Histidinol phosphate + 2-Oxoglutarate <=> 3-(Imidazol-4-yl)-2-oxopropyl phosphate + L-Glutamate (R03243, EC 2.6.1.9). Catalysed by histidinol-phosphate aminotransferase: Bcav_2393, Bcav_3969.
Step 8: L-Histidinol phosphate <=> L-Histidinol. L-Histidinol phosphate + H2O <=> L-Histidinol + Orthophosphate (R03013, EC 3.1.3.15). Catalysed by histidinol-phosphatase: Bcav_1261.
Step 9: L-Histidinol <=> L-Histidinal. L-Histidinol + NAD+ <=> L-Histidinal + NADH + H+ (R03012, EC 1.1.1.23). Catalysed by histidinol dehydrogenase: Bcav_2396.
Step 10: L-Histidinal <=> L-Histidine. L-Histidinal + H2O + NAD+ <=> L-Histidine + NADH + H+ (R01163, EC 1.1.1.23). Catalysed by histidinol dehydrogenase: Bcav_2396.

## C5 isoprenoid biosynthesis, non-mevalonate pathway (module M00096, complete in this genome)
Step 1: D-Glyceraldehyde 3-phosphate + Pyruvate <=> 1-Deoxy-D-xylulose 5-phosphate. Pyruvate + D-Glyceraldehyde 3-phosphate <=> 1-Deoxy-D-xylulose 5-phosphate + CO2 (R05636, EC 2.2.1.7). Catalysed by 1-deoxy-D-xylulose-5-phosphate synthase: Bcav_1958.
Step 2: 1-Deoxy-D-xylulose 5-phosphate <=> 2-C-Methyl-D-erythritol 4-phosphate. 2-C-Methyl-D-erythritol 4-phosphate + NADP+ <=> 1-Deoxy-D-xylulose 5-phosphate + NADPH + H+ (R05688, EC 1.1.1.267). Catalysed by 1-deoxy-D-xylulose-5-phosphate reductoisomerase: Bcav_2500.
Step 3: 2-C-Methyl-D-erythritol 4-phosphate <=> 4-(Cytidine 5'-diphospho)-2-C-methyl-D-erythritol. 2-C-Methyl-D-erythritol 4-phosphate + CTP <=> 4-(Cytidine 5'-diphospho)-2-C-methyl-D-erythritol + Diphosphate (R05633, EC 2.7.7.60). Catalysed by 2-C-methyl-D-erythritol 4-phosphate cytidylyltransferase: Bcav_0774.
Step 4: 4-(Cytidine 5'-diphospho)-2-C-methyl-D-erythritol <=> 2-Phospho-4-(cytidine 5'-diphospho)-2-C-methyl-D-erythritol. 4-(Cytidine 5'-diphospho)-2-C-methyl-D-erythritol + ATP <=> 2-Phospho-4-(cytidine 5'-diphospho)-2-C-methyl-D-erythritol + ADP (R05634, EC 2.7.1.148). Catalysed by 4-diphosphocytidyl-2-C-methyl-D-erythritol kinase: Bcav_0976.
Step 5: 2-Phospho-4-(cytidine 5'-diphospho)-2-C-methyl-D-erythritol <=> 2-C-Methyl-D-erythritol 2,4-cyclodiphosphate. 2-Phospho-4-(cytidine 5'-diphospho)-2-C-methyl-D-erythritol <=> 2-C-Methyl-D-erythritol 2,4-cyclodiphosphate + CMP (R05637, EC 4.6.1.12). Catalysed by 2-C-methyl-D-erythritol 2,4-cyclodiphosphate synthase: Bcav_0775.
Step 6: 2-C-Methyl-D-erythritol 2,4-cyclodiphosphate <=> 1-Hydroxy-2-methyl-2-butenyl 4-diphosphate. 2-C-Methyl-D-erythritol 2,4-cyclodiphosphate + 2 Reduced ferredoxin <=> 1-Hydroxy-2-methyl-2-butenyl 4-diphosphate + H2O + 2 Oxidized ferredoxin (R08689, EC 1.17.7.1). Catalysed by (E)-4-hydroxy-3-methylbut-2-enyl-diphosphate synthase: Bcav_2498. Alternatively: 1-Hydroxy-2-methyl-2-butenyl 4-diphosphate + H2O + Oxidized flavodoxin <=> 2-C-Methyl-D-erythritol 2,4-cyclodiphosphate + Reduced flavodoxin (R10859, EC 1.17.7.3). Catalysed by (E)-4-hydroxy-3-methylbut-2-enyl-diphosphate synthase: Bcav_2498.
Step 7: 1-Hydroxy-2-methyl-2-butenyl 4-diphosphate <=> Isopentenyl diphosphate. 1-Hydroxy-2-methyl-2-butenyl 4-diphosphate + 2 Reduced ferredoxin + 2 H+ <=> Isopentenyl diphosphate + 2 Oxidized ferredoxin + H2O (R05884, EC 1.17.7.4). Catalysed by 4-hydroxy-3-methylbut-2-en-1-yl diphosphate reductase: Bcav_1102.
Step 8: Isopentenyl diphosphate <=> Dimethylallyl diphosphate (R01123, EC 5.3.3.2). Catalysed by isopentenyl-diphosphate Delta-isomerase: Bcav_0969.

## Siroheme biosynthesis, glutamyl-tRNA => siroheme (module M00846, complete in this genome)
Step 1: L-Glutamyl-tRNA(Glu) <=> (S)-4-Amino-5-oxopentanoate. L-Glutamyl-tRNA(Glu) + NADPH + H+ <=> (S)-4-Amino-5-oxopentanoate + tRNA(Glu) + NADP+ (R04109, EC 1.2.1.70). Catalysed by glutamyl-tRNA reductase: Bcav_4009.
Step 2: (S)-4-Amino-5-oxopentanoate <=> 5-Aminolevulinate. 5-Aminolevulinate <=> (S)-4-Amino-5-oxopentanoate (R02272, EC 5.4.3.8). Catalysed by glutamate-1-semialdehyde 2,1-aminomutase: Bcav_1458, Bcav_4015.
Step 3: 5-Aminolevulinate <=> Porphobilinogen. 2 5-Aminolevulinate <=> Porphobilinogen + 2 H2O (R00036, EC 4.2.1.24). Catalysed by porphobilinogen synthase: Bcav_4014.
Step 4: Porphobilinogen <=> Hydroxymethylbilane. 4 Porphobilinogen + H2O <=> Hydroxymethylbilane + 4 Ammonia (R00084, EC 2.5.1.61). Catalysed by hydroxymethylbilane synthase: Bcav_4012.
Step 5: Hydroxymethylbilane <=> Uroporphyrinogen III. Hydroxymethylbilane <=> Uroporphyrinogen III + H2O (R03165, EC 4.2.1.75). Catalysed by uroporphyrinogen-III synthase: Bcav_2796, Bcav_4013.
Step 6: Uroporphyrinogen III <=> Precorrin 2. 2 S-Adenosyl-L-methionine + Uroporphyrinogen III <=> 2 S-Adenosyl-L-homocysteine + Precorrin 2 (R03194, EC 2.1.1.107). Catalysed by uroporphyrin-III C-methyltransferase / precorrin-2 dehydrogenase / sirohydrochlorin ferrochelatase: Bcav_2797.
Step 7: Precorrin 2 <=> Sirohydrochlorin. Precorrin 2 + NAD+ <=> Sirohydrochlorin + NADH + H+ (R03947, EC 1.3.1.76). Catalysed by uroporphyrin-III C-methyltransferase / precorrin-2 dehydrogenase / sirohydrochlorin ferrochelatase: Bcav_2797.
Step 8: Sirohydrochlorin <=> Siroheme. Siroheme + 2 H+ <=> Fe2+ + Sirohydrochlorin (R02864, EC 4.99.1.4). Catalysed by uroporphyrin-III C-methyltransferase / precorrin-2 dehydrogenase / sirohydrochlorin ferrochelatase: Bcav_2797.

## Threonine biosynthesis, aspartate => homoserine => threonine (module M00018, complete in this genome)
Step 1: L-Aspartate <=> 4-Phospho-L-aspartate. ATP + L-Aspartate <=> ADP + 4-Phospho-L-aspartate (R00480, EC 2.7.2.4). Catalysed by aspartate kinase: Bcav_0559.
Step 2: 4-Phospho-L-aspartate <=> L-Aspartate 4-semialdehyde. L-Aspartate 4-semialdehyde + Orthophosphate + NADP+ <=> 4-Phospho-L-aspartate + NADPH + H+ (R02291, EC 1.2.1.11). Catalysed by aspartate-semialdehyde dehydrogenase: Bcav_0560.
Step 3: L-Aspartate 4-semialdehyde <=> L-Homoserine. L-Homoserine + NAD+ <=> L-Aspartate 4-semialdehyde + NADH + H+ (R01773, EC 1.1.1.3). Catalysed by homoserine dehydrogenase: Bcav_1281. Alternatively: L-Homoserine + NADP+ <=> L-Aspartate 4-semialdehyde + NADPH + H+ (R01775, EC 1.1.1.3). Catalysed by homoserine dehydrogenase: Bcav_1281.
Step 4: L-Homoserine <=> O-Phospho-L-homoserine. ATP + L-Homoserine <=> ADP + O-Phospho-L-homoserine (R01771, EC 2.7.1.39). Catalysed by homoserine kinase: Bcav_1283; homoserine kinase type II: Bcav_0327.
Step 5: O-Phospho-L-homoserine <=> L-Threonine. O-Phospho-L-homoserine + H2O <=> L-Threonine + Orthophosphate (R01466, EC 4.2.3.1). Catalysed by threonine synthase: Bcav_1282.

## Ornithine-ammonia cycle (module M00978, complete in this genome)
Step 1: Ammonia <=> L-Glutamine. ATP + L-Glutamate + Ammonia <=> ADP + Orthophosphate + L-Glutamine (R00253, EC 6.3.1.2). Catalysed by glutamine synthetase: Bcav_1849, Bcav_1855.
Step 2: L-Glutamine <=> Carbamoyl phosphate. 2 ATP + L-Glutamine + HCO3- + H2O <=> 2 ADP + Orthophosphate + L-Glutamate + Carbamoyl phosphate (R00575, EC 6.3.5.5). Catalysed by carbamoyl-phosphate synthase large subunit: Bcav_2038; carbamoyl-phosphate synthase small subunit: Bcav_2037.
Step 3: Carbamoyl phosphate <=> L-Citrulline. Carbamoyl phosphate + L-Ornithine <=> Orthophosphate + L-Citrulline (R01398, EC 2.1.3.3). Catalysed by ornithine carbamoyltransferase: Bcav_2369.
Step 4: L-Citrulline <=> N-(L-Arginino)succinate. ATP + L-Citrulline + L-Aspartate <=> AMP + Diphosphate + N-(L-Arginino)succinate (R01954, EC 6.3.4.5). Catalysed by argininosuccinate synthase: Bcav_2367.
Step 5: N-(L-Arginino)succinate <=> L-Arginine. N-(L-Arginino)succinate <=> Fumarate + L-Arginine (R01086, EC 4.3.2.1). Catalysed by argininosuccinate lyase: Bcav_2366.
Step 6: L-Arginine <=> CO2 + Ammonia. L-Arginine + 2 H2O <=> L-Ornithine + CO2 + 2 Ammonia (R13308, EC 3.5.3.27). Catalysed by arginine dihydrolase: Bcav_0887.

## Leucine biosynthesis, 2-oxoisovalerate => 2-oxoisocaproate (module M00432, complete in this genome)
Step 1: 3-Methyl-2-oxobutanoic acid + Acetyl-CoA <=> alpha-Isopropylmalate. alpha-Isopropylmalate + CoA <=> Acetyl-CoA + 3-Methyl-2-oxobutanoic acid + H2O (R01213, EC 2.3.3.13). Catalysed by 2-isopropylmalate synthase: Bcav_1422, Bcav_1764.
Step 2: alpha-Isopropylmalate <=> (2R,3S)-3-Isopropylmalate. alpha-Isopropylmalate <=> 2-Isopropylmaleate + H2O (R03968, EC 4.2.1.33). Catalysed by 3-isopropylmalate/(R)-2-methylmalate dehydratase large subunit: Bcav_1573; 3-isopropylmalate/(R)-2-methylmalate dehydratase small subunit: Bcav_1574. Then: (2R,3S)-3-Isopropylmalate <=> 2-Isopropylmaleate + H2O (R04001, EC 4.2.1.33). Catalysed by 3-isopropylmalate/(R)-2-methylmalate dehydratase large subunit: Bcav_1573; 3-isopropylmalate/(R)-2-methylmalate dehydratase small subunit: Bcav_1574.
Step 3: (2R,3S)-3-Isopropylmalate => 4-Methyl-2-oxopentanoate. (2R,3S)-3-Isopropylmalate + NAD+ <=> (2S)-2-Isopropyl-3-oxosuccinate + NADH + H+ (R04426, EC 1.1.1.85). Catalysed by 3-isopropylmalate dehydrogenase: Bcav_1417. Then: 4-Methyl-2-oxopentanoate + CO2 <=> (2S)-2-Isopropyl-3-oxosuccinate (R01652). Non-enzymatic.

## dTDP-L-Rha biosynthesis, Glc-1P => dTDP-L-Rha (module M00793, complete in this genome)
Step 1: D-Glucose 1-phosphate <=> dTDP-glucose. dTTP + D-Glucose 1-phosphate <=> Diphosphate + dTDP-glucose (R02328, EC 2.7.7.24). Catalysed by glucose-1-phosphate thymidylyltransferase: Bcav_1190.
Step 2: dTDP-glucose <=> dTDP-4-oxo-6-deoxy-D-glucose. dTDP-glucose <=> dTDP-4-oxo-6-deoxy-D-glucose + H2O (R06513, EC 4.2.1.46). Catalysed by dTDP-glucose 4,6-dehydratase: Bcav_1189.
Step 3: dTDP-4-oxo-6-deoxy-D-glucose <=> dTDP-4-dehydro-beta-L-rhamnose (R06514, EC 5.1.3.13). Catalysed by dTDP-4-dehydrorhamnose 3,5-epimerase: Bcav_2971.
Step 4: dTDP-4-dehydro-beta-L-rhamnose <=> dTDP-L-rhamnose. dTDP-L-rhamnose + NADP+ <=> dTDP-4-dehydro-beta-L-rhamnose + NADPH + H+ (R02777, EC 1.1.1.133). Catalysed by dTDP-4-dehydrorhamnose reductase: Bcav_1209.

## C10-C20 isoprenoid biosynthesis, bacteria (module M00364, complete in this genome)
Step 1: Dimethylallyl diphosphate + Isopentenyl diphosphate <=> Geranyl diphosphate. Dimethylallyl diphosphate + Isopentenyl diphosphate <=> Diphosphate + Geranyl diphosphate (R01658, EC 2.5.1.1). Catalysed by geranylgeranyl diphosphate synthase, type I: Bcav_1911; geranylgeranyl diphosphate synthase, type II: Bcav_0970.
Step 2: Geranyl diphosphate + Isopentenyl diphosphate <=> trans,trans-Farnesyl diphosphate. Geranyl diphosphate + Isopentenyl diphosphate <=> Diphosphate + trans,trans-Farnesyl diphosphate (R02003, EC 2.5.1.10). Catalysed by geranylgeranyl diphosphate synthase, type I: Bcav_1911; geranylgeranyl diphosphate synthase, type II: Bcav_0970.
Step 3: trans,trans-Farnesyl diphosphate + Isopentenyl diphosphate <=> Geranylgeranyl diphosphate. trans,trans-Farnesyl diphosphate + Isopentenyl diphosphate <=> Diphosphate + Geranylgeranyl diphosphate (R02061, EC 2.5.1.29). Catalysed by geranylgeranyl diphosphate synthase, type I: Bcav_1911; geranylgeranyl diphosphate synthase, type II: Bcav_0970.

## Cysteine biosynthesis, serine => cysteine (module M00021, complete in this genome)
Step 1: L-Serine <=> O-Acetyl-L-serine. L-Serine + Acetyl-CoA <=> O-Acetyl-L-serine + CoA (R00586, EC 2.3.1.30). Catalysed by serine O-acetyltransferase: Bcav_2610.
Step 2: O-Acetyl-L-serine + Hydrogen sulfide <=> L-Cysteine. O-Acetyl-L-serine + Hydrogen sulfide <=> L-Cysteine + Acetate (R00897, EC 2.5.1.47). Catalysed by cysteine synthase: Bcav_0577, Bcav_2609.

## Heme biosynthesis, plants and bacteria, glutamate => heme (module M00121, partly present)
Step 1: L-Glutamate <=> L-Glutamyl-tRNA(Glu). tRNA(Glu) + L-Glutamate + ATP <=> L-Glutamyl-tRNA(Glu) + Diphosphate + AMP (R05578, EC 6.1.1.17). Catalysed by glutamyl-tRNA synthetase: Bcav_1565.
Step 2: L-Glutamyl-tRNA(Glu) <=> (S)-4-Amino-5-oxopentanoate. Reaction R04109 (Bcav_4009), as in step 1 of module M00846.
Step 3: (S)-4-Amino-5-oxopentanoate <=> 5-Aminolevulinate. Reaction R02272 (Bcav_1458, Bcav_4015), as in step 2 of module M00846.
Step 4: 5-Aminolevulinate <=> Porphobilinogen. Reaction R00036 (Bcav_4014), as in step 3 of module M00846.
Step 5: Porphobilinogen <=> Hydroxymethylbilane. Reaction R00084 (Bcav_4012), as in step 4 of module M00846.
Step 6: Hydroxymethylbilane <=> Uroporphyrinogen III. Reaction R03165 (Bcav_2796, Bcav_4013), as in step 5 of module M00846.
Step 7: Uroporphyrinogen III <=> Coproporphyrinogen III. Uroporphyrinogen III <=> Coproporphyrinogen III + 4 CO2 (R03197, EC 4.1.1.37). Catalysed by uroporphyrinogen decarboxylase: Bcav_4010.
Step 8: Coproporphyrinogen III <=> Protoporphyrinogen IX. Reaction R03220 or R06895. No gene is listed for this step.
Step 9: Protoporphyrinogen IX <=> Protoporphyrin. Protoporphyrinogen IX + 3 Oxygen <=> Protoporphyrin + 3 Hydrogen peroxide (R03222, EC 1.3.3.4). Catalysed by protoporphyrinogen/coproporphyrinogen III oxidase: Bcav_4011. Alternatively: Protoporphyrinogen IX + 3 Quinone <=> Protoporphyrin + 3 Hydroquinone (R09489, EC 1.3.5.3). Catalysed by menaquinone-dependent protoporphyrinogen oxidase: Bcav_2375.
Step 10: Protoporphyrin <=> Heme. Protoporphyrin + Fe2+ <=> Heme + 2 H+ (R00310, EC 4.98.1.1). Catalysed by protoporphyrin/coproporphyrin ferrochelatase: Bcav_1088.

## Lysine biosynthesis, DAP aminotransferase pathway, aspartate => lysine (module M00527, partly present)
Step 1: L-Aspartate <=> 4-Phospho-L-aspartate. Reaction R00480 (Bcav_0559), as in step 1 of module M00018.
Step 2: 4-Phospho-L-aspartate <=> L-Aspartate 4-semialdehyde. Reaction R02291 (Bcav_0560), as in step 2 of module M00018.
Step 3: L-Aspartate 4-semialdehyde <=> (2S,4S)-4-Hydroxy-2,3,4,5-tetrahydrodipicolinate. L-Aspartate 4-semialdehyde + Pyruvate <=> (2S,4S)-4-Hydroxy-2,3,4,5-tetrahydrodipicolinate + H2O (R10147, EC 4.3.3.7). Catalysed by 4-hydroxy-tetrahydrodipicolinate synthase: Bcav_0868, Bcav_1435, Bcav_1512, Bcav_1978, Bcav_2144, Bcav_2466, Bcav_3445, Bcav_3771.
Step 4: (2S,4S)-4-Hydroxy-2,3,4,5-tetrahydrodipicolinate <=> 2,3,4,5-Tetrahydrodipicolinate. 2,3,4,5-Tetrahydrodipicolinate + NAD+ + H2O <=> (2S,4S)-4-Hydroxy-2,3,4,5-tetrahydrodipicolinate + NADH + H+ (R04198, EC 1.17.1.8). Catalysed by 4-hydroxy-tetrahydrodipicolinate reductase: Bcav_2472. Alternatively: 2,3,4,5-Tetrahydrodipicolinate + NADP+ + H2O <=> (2S,4S)-4-Hydroxy-2,3,4,5-tetrahydrodipicolinate + NADPH + H+ (R04199, EC 1.17.1.8). Catalysed by 4-hydroxy-tetrahydrodipicolinate reductase: Bcav_2472.
Step 5: 2,3,4,5-Tetrahydrodipicolinate <=> LL-2,6-Diaminoheptanedioate. Reaction R07613. No gene is listed for this step.
Step 6: LL-2,6-Diaminoheptanedioate <=> meso-2,6-Diaminoheptanedioate (R02735, EC 5.1.1.7). Catalysed by diaminopimelate epimerase: Bcav_2438.
Step 7: meso-2,6-Diaminoheptanedioate <=> L-Lysine. meso-2,6-Diaminoheptanedioate <=> L-Lysine + CO2 (R00451, EC 4.1.1.20). Catalysed by diaminopimelate decarboxylase: Bcav_1280.

## Menaquinone biosynthesis, chorismate (+ polyprenyl-PP) => menaquinol (module M00116, partly present)
Step 1: Chorismate <=> Isochorismate (R01717, EC 5.4.4.2). Catalysed by menaquinone-specific isochorismate synthase: Bcav_3233.
Step 2: Isochorismate <=> 2-Succinyl-5-enolpyruvyl-6-hydroxy-3-cyclohexene-1-carboxylate. Isochorismate + 2-Oxoglutarate <=> 2-Succinyl-5-enolpyruvyl-6-hydroxy-3-cyclohexene-1-carboxylate + CO2 (R08165, EC 2.2.1.9). Catalysed by 2-succinyl-5-enolpyruvyl-6-hydroxy-3-cyclohexene-1-carboxylate synthase: Bcav_3235.
Step 3: 2-Succinyl-5-enolpyruvyl-6-hydroxy-3-cyclohexene-1-carboxylate <=> (1R,6R)-6-Hydroxy-2-succinylcyclohexa-2,4-diene-1-carboxylate. Reaction R08166. No gene is listed for this step.
Step 4: (1R,6R)-6-Hydroxy-2-succinylcyclohexa-2,4-diene-1-carboxylate <=> 2-Succinylbenzoate. 2-Succinylbenzoate + H2O <=> (1R,6R)-6-Hydroxy-2-succinylcyclohexa-2,4-diene-1-carboxylate (R04031, EC 4.2.1.113). Catalysed by o-succinylbenzoate synthase: Bcav_3236.
Step 5: 2-Succinylbenzoate <=> 2-Succinylbenzoyl-CoA. ATP + 2-Succinylbenzoate + CoA <=> AMP + Diphosphate + 2-Succinylbenzoyl-CoA (R04030, EC 6.2.1.26). Catalysed by o-succinylbenzoate---CoA ligase: Bcav_3247.
Step 6: 2-Succinylbenzoyl-CoA <=> 1,4-Dihydroxy-2-naphthoyl-CoA. 2-Succinylbenzoyl-CoA <=> 1,4-Dihydroxy-2-naphthoyl-CoA + H2O (R07263, EC 4.1.3.36). Catalysed by naphthoate synthase: Bcav_3243.
Step 7: 1,4-Dihydroxy-2-naphthoyl-CoA <=> 1,4-Dihydroxy-2-naphthoate. Reaction R07262. No gene is listed for this step.
Step 8: 1,4-Dihydroxy-2-naphthoate + all-trans-Polyprenyl diphosphate <=> Demethylmenaquinol. all-trans-Polyprenyl diphosphate + 1,4-Dihydroxy-2-naphthoate <=> Demethylmenaquinol + Diphosphate + CO2 (R10757, EC 2.5.1.74). Catalysed by 1,4-dihydroxy-2-naphthoate polyprenyltransferase: Bcav_3248.
Step 9: Demethylmenaquinol <=> Menaquinol. Demethylmenaquinol + S-Adenosyl-L-methionine <=> Menaquinol + S-Adenosyl-L-homocysteine (R09736, EC 2.1.1.163). Catalysed by demethylmenaquinone methyltransferase / 2-methoxy-6-polyprenyl-1,4-benzoquinol methylase: Bcav_3232.

## Shikimate pathway, phosphoenolpyruvate + erythrose-4P => chorismate (module M00022, partly present)
Step 1: Phosphoenolpyruvate + D-Erythrose 4-phosphate <=> 2-Dehydro-3-deoxy-D-arabino-heptonate 7-phosphate. Phosphoenolpyruvate + D-Erythrose 4-phosphate + H2O <=> 2-Dehydro-3-deoxy-D-arabino-heptonate 7-phosphate + Orthophosphate (R01826, EC 2.5.1.54). Catalysed by 3-deoxy-7-phosphoheptulonate synthase: Bcav_0576, Bcav_1906.
Step 2: 2-Dehydro-3-deoxy-D-arabino-heptonate 7-phosphate <=> 3-Dehydroquinate. 2-Dehydro-3-deoxy-D-arabino-heptonate 7-phosphate <=> 3-Dehydroquinate + Orthophosphate (R03083, EC 4.2.3.4). Catalysed by 3-dehydroquinate synthase: Bcav_2021.
Step 3: 3-Dehydroquinate <=> 3-Dehydroshikimate. 3-Dehydroquinate <=> 3-Dehydroshikimate + H2O (R03084, EC 4.2.1.10). Catalysed by 3-dehydroquinate dehydratase II: Bcav_3032.
Step 4: 3-Dehydroshikimate <=> Shikimate. Reaction R02413. No gene is listed for this step.
Step 5: Shikimate <=> Shikimate 3-phosphate. ATP + Shikimate <=> ADP + Shikimate 3-phosphate (R02412, EC 2.7.1.71). Catalysed by shikimate kinase: Bcav_2020.
Step 6: Shikimate 3-phosphate <=> 5-O-(1-Carboxyvinyl)-3-phosphoshikimate. Phosphoenolpyruvate + Shikimate 3-phosphate <=> Orthophosphate + 5-O-(1-Carboxyvinyl)-3-phosphoshikimate (R03460, EC 2.5.1.19). Catalysed by 3-phosphoshikimate 1-carboxyvinyltransferase: Bcav_1263.
Step 7: 5-O-(1-Carboxyvinyl)-3-phosphoshikimate <=> Chorismate. 5-O-(1-Carboxyvinyl)-3-phosphoshikimate <=> Chorismate + Orthophosphate (R01714, EC 4.2.3.5). Catalysed by chorismate synthase: Bcav_2019.

## Tryptophan biosynthesis, chorismate => tryptophan (module M00023, partly present)
Step 1: Chorismate <=> Anthranilate. Chorismate + Ammonia <=> Anthranilate + Pyruvate + H2O (R00985, EC 4.1.3.27). Catalysed by anthranilate synthase component I: Bcav_2227. Alternatively: Chorismate + L-Glutamine <=> Anthranilate + Pyruvate + L-Glutamate (R00986, EC 4.1.3.27). Catalysed by anthranilate synthase component I: Bcav_2227.
Step 2: Anthranilate <=> N-(5-Phospho-D-ribosyl)anthranilate. N-(5-Phospho-D-ribosyl)anthranilate + Diphosphate <=> Anthranilate + 5-Phospho-alpha-D-ribose 1-diphosphate (R01073, EC 2.4.2.18). Catalysed by anthranilate phosphoribosyltransferase: Bcav_1894.
Step 3: N-(5-Phospho-D-ribosyl)anthranilate <=> 1-(2-Carboxyphenylamino)-1-deoxy-D-ribulose 5-phosphate (R03509, EC 5.3.1.24). Catalysed by phosphoribosyl isomerase A: Bcav_2389.
Step 4: 1-(2-Carboxyphenylamino)-1-deoxy-D-ribulose 5-phosphate <=> Indoleglycerol phosphate. 1-(2-Carboxyphenylamino)-1-deoxy-D-ribulose 5-phosphate <=> Indoleglycerol phosphate + CO2 + H2O (R03508, EC 4.1.1.48). Catalysed by indole-3-glycerol phosphate synthase: Bcav_2221.
Step 5: Indoleglycerol phosphate <=> L-Tryptophan. L-Serine + Indoleglycerol phosphate <=> L-Tryptophan + D-Glyceraldehyde 3-phosphate + H2O (R02722, EC 4.2.1.20). Catalysed by tryptophan synthase alpha chain: Bcav_2219; tryptophan synthase beta chain: Bcav_2220.

## Trehalose biosynthesis, D-glucose-1P => trehalose (module M00565, partly present)
Step 1: D-Glucose 1-phosphate <=> ADP-glucose. ATP + D-Glucose 1-phosphate <=> Diphosphate + ADP-glucose (R00948, EC 2.7.7.27). Catalysed by glucose-1-phosphate adenylyltransferase: Bcav_2318.
Step 2: ADP-glucose <=> Amylose. Reaction R02421. No gene is listed for this step.
Step 3: Amylose <=> Starch (R02110, EC 2.4.1.18). Catalysed by 1,4-alpha-glucan branching enzyme: Bcav_1334.
Step 4: Starch <=> Maltodextrin. Starch + n H2O <=> (n+1) Maltodextrin (R11261, EC 3.2.1.68). Catalysed by isoamylase: Bcav_1345, Bcav_1973.
Step 5: Maltodextrin <=> 1-alpha-D-[(1->4)-alpha-D-Glucosyl](n-1)-alpha-D-glucopyranoside (R01824, EC 5.4.99.15). Catalysed by (1->4)-alpha-D-glucan 1-alpha-D-glucosylmutase: Bcav_1972.
Step 6: 1-alpha-D-[(1->4)-alpha-D-Glucosyl](n-1)-alpha-D-glucopyranoside <=> alpha,alpha-Trehalose. 1-alpha-D-[(1->4)-alpha-D-Glucosyl](n-1)-alpha-D-glucopyranoside + H2O <=> alpha,alpha-Trehalose + Maltodextrin (R11256, EC 3.2.1.141). Catalysed by maltooligosyltrehalose trehalohydrolase: Bcav_1971.

## Glyoxylate cycle (module M00012, partly present)
Step 1: Acetyl-CoA + Oxaloacetate <=> Citrate. Citrate + CoA <=> Acetyl-CoA + H2O + Oxaloacetate (R00351, EC 2.3.3.1, 2.3.3.5). Catalysed by citrate synthase: Bcav_0881, Bcav_1130, Bcav_3747, Bcav_3748; 2-methylcitrate synthase: Bcav_0574.
Step 2: Citrate <=> cis-Aconitate. Citrate <=> cis-Aconitate + H2O (R01325, EC 4.2.1.3). Catalysed by aconitate hydratase: Bcav_1946.
Step 3: cis-Aconitate <=> Isocitrate. Isocitrate <=> cis-Aconitate + H2O (R01900, EC 4.2.1.3). Catalysed by aconitate hydratase: Bcav_1946.
Step 4: Isocitrate <=> Glyoxylate. Reaction R00479. No gene is listed for this step.
Step 5: Acetyl-CoA + Glyoxylate => (S)-Malate. Reaction R00472 or R00473 then R10612. No gene is listed for this step.
Step 6: (S)-Malate <=> Oxaloacetate. (S)-Malate + NAD+ <=> Oxaloacetate + NADH + H+ (R00342, EC 1.1.1.37). Catalysed by malate dehydrogenase: Bcav_3006.

## Phenylalanine biosynthesis, chorismate => phenylpyruvate => phenylalanine (module M00024, partly present)
Step 1: Chorismate <=> Prephenate (R01715, EC 5.4.99.5). Catalysed by chorismate mutase: Bcav_2595.
Step 2: Prephenate <=> Phenylpyruvate. Prephenate <=> Phenylpyruvate + H2O + CO2 (R01373, EC 4.2.1.51). Catalysed by prephenate dehydratase: Bcav_0377.
Step 3: Phenylpyruvate <=> L-Phenylalanine. L-Phenylalanine + 2-Oxoglutarate <=> Phenylpyruvate + L-Glutamate (R00694, EC 2.6.1.1, 2.6.1.9). Catalysed by aspartate aminotransferase: Bcav_3164; histidinol-phosphate aminotransferase: Bcav_2393, Bcav_3969.

## Pantothenate biosynthesis, valine/L-aspartate => pantothenate (module M00119, partly present)
Step 1: L-Valine <=> 3-Methyl-2-oxobutanoic acid. Reaction R01214 (Bcav_1418, Bcav_1977), as in step 5 of module M00019.
Step 2: 3-Methyl-2-oxobutanoic acid <=> 2-Dehydropantoate. 5,10-Methylenetetrahydrofolate + 3-Methyl-2-oxobutanoic acid + H2O <=> Tetrahydrofolate + 2-Dehydropantoate (R01226, EC 2.1.2.11). Catalysed by 3-methyl-2-oxobutanoate hydroxymethyltransferase: Bcav_1847.
Step 3: 2-Dehydropantoate <=> (R)-Pantoate. (R)-Pantoate + NADP+ <=> 2-Dehydropantoate + NADPH + H+ (R02472, EC 1.1.1.169). Catalysed by 2-dehydropantoate 2-reductase: Bcav_4029.
Step 4: New starting compound: L-Aspartate <=> beta-Alanine. Reaction R00489. No gene is listed for this step.
Step 5: (R)-Pantoate + beta-Alanine <=> Pantothenate. Reaction R02473. No gene is listed for this step.

## Further reactions
* OPC8-CoA <=> trans-2-Enoyl-OPC8-CoA. OPC8-CoA + FAD <=> trans-2-Enoyl-OPC8-CoA + FADH2 (R07888, EC 1.3.3.6). Catalysed by acyl-CoA oxidase: Bcav_3568.
* 3-Oxo-OPC8-CoA <=> OPC6-CoA. OPC6-CoA + Acetyl-CoA <=> CoA + 3-Oxo-OPC8-CoA (R07891, EC 2.3.1.16). Catalysed by acetyl-CoA acyltransferase: Bcav_1961.
* OPC6-CoA <=> trans-2-Enoyl-OPC6-CoA. OPC6-CoA + FAD <=> trans-2-Enoyl-OPC6-CoA + FADH2 (R07892, EC 1.3.3.6). Catalysed by acyl-CoA oxidase: Bcav_3568.
* 3-Oxo-OPC6-CoA <=> OPC4-CoA. OPC4-CoA + Acetyl-CoA <=> CoA + 3-Oxo-OPC6-CoA (R07895, EC 2.3.1.16). Catalysed by acetyl-CoA acyltransferase: Bcav_1961.
* OPC4-CoA <=> trans-2-Enoyl-OPC4-CoA. OPC4-CoA + FAD <=> trans-2-Enoyl-OPC4-CoA + FADH2 (R07896, EC 1.3.3.6). Catalysed by acyl-CoA oxidase: Bcav_3568.
* 3-Oxo-OPC4-CoA <=> (+)-7-Isojasmonic acid CoA. (+)-7-Isojasmonic acid CoA + Acetyl-CoA <=> CoA + 3-Oxo-OPC4-CoA (R07899, EC 2.3.1.16). Catalysed by acetyl-CoA acyltransferase: Bcav_1961.
* Geranylgeranyl diphosphate <=> Prephytoene diphosphate. 2 Geranylgeranyl diphosphate <=> Diphosphate + Prephytoene diphosphate (R02065, EC 2.5.1.32). Catalysed by 15-cis-phytoene synthase: Bcav_3492.
* Prephytoene diphosphate <=> 15-cis-Phytoene. Prephytoene diphosphate <=> Diphosphate + 15-cis-Phytoene (R04218, EC 2.5.1.32). Catalysed by 15-cis-phytoene synthase: Bcav_3492.
* Acetyl-CoA <=> Acetoacetyl-CoA. 2 Acetyl-CoA <=> CoA + Acetoacetyl-CoA (R00238, EC 2.3.1.16, 2.3.1.9). Catalysed by acetyl-CoA C-acetyltransferase: Bcav_3585, Bcav_3845; acetyl-CoA acyltransferase: Bcav_1961.
* 2-Phosphoglycolate <=> Glycolate. 2-Phosphoglycolate + H2O <=> Glycolate + Orthophosphate (R01334, EC 3.1.3.18). Catalysed by phosphoglycolate phosphatase: Bcav_2284.
* Hydrogen peroxide <=> Oxygen. 2 Hydrogen peroxide <=> Oxygen + 2 H2O (R00009, EC 1.11.1.6). Catalysed by catalase: Bcav_3238.
* Glyoxylate + L-Glutamate <=> 2-Oxoglutarate + Glycine. Glycine + 2-Oxoglutarate <=> Glyoxylate + L-Glutamate (R00372, EC 2.6.1.-). Catalysed by 2-aminoadipate transaminase: Bcav_0424, Bcav_4214.
* Glycine <=> L-Serine. 5,10-Methylenetetrahydrofolate + Glycine + H2O <=> Tetrahydrofolate + L-Serine (R00945, EC 2.1.2.1). Catalysed by glycine hydroxymethyltransferase: Bcav_2989.
* Glycine <=> Ammonia. Glycine + Tetrahydrofolate + NAD+ <=> 5,10-Methylenetetrahydrofolate + Ammonia + CO2 + NADH + H+ (R01221, EC 1.4.1.27). Catalysed by glycine cleavage system P protein (glycine dehydrogenase): Bcav_1916; dihydrolipoyl dehydrogenase: Bcav_0507, Bcav_1863; glycine cleavage system T protein (aminomethyltransferase): Bcav_1914; glycine cleavage system H protein: Bcav_1915.
* 6,7-Dimethyl-8-(D-ribityl)lumazine <=> Riboflavin. 2 6,7-Dimethyl-8-(D-ribityl)lumazine <=> Riboflavin + 5-Amino-6-(1-D-ribitylamino)uracil (R00066, EC 2.5.1.9). Catalysed by riboflavin synthase: Bcav_1765.
* Riboflavin <=> FMN. ATP + Riboflavin <=> ADP + FMN (R00549, EC 2.7.1.26). Catalysed by riboflavin kinase / FMN adenylyltransferase: Bcav_2486.
* FMN <=> FAD. ATP + FMN <=> Diphosphate + FAD (R00161, EC 2.7.7.2). Catalysed by riboflavin kinase / FMN adenylyltransferase: Bcav_2486.
* 2-Methoxy-6-all-trans-polyprenyl-1,4-benzoquinol <=> 5-Methoxy-2-methyl-3-(all-trans-polyprenyl)benzene-1,4-diol. S-Adenosyl-L-methionine + 2-Methoxy-6-all-trans-polyprenyl-1,4-benzoquinol <=> S-Adenosyl-L-homocysteine + 5-Methoxy-2-methyl-3-(all-trans-polyprenyl)benzene-1,4-diol (R09737, EC 2.1.1.201). Catalysed by demethylmenaquinone methyltransferase / 2-methoxy-6-polyprenyl-1,4-benzoquinol methylase: Bcav_3232.
* D-Fructose 6-phosphate <=> D-Mannose 6-phosphate. D-Mannose 6-phosphate <=> D-Fructose 6-phosphate (R00772, EC 5.3.1.8). Catalysed by mannose-6-phosphate isomerase: Bcav_0860, Bcav_1172.
* D-Mannose 6-phosphate <=> D-Mannose 1-phosphate (R01818, EC 5.4.2.8). Catalysed by phosphomannomutase: Bcav_2934.
* D-Mannose 1-phosphate <=> GDP-mannose. GTP + D-Mannose 1-phosphate <=> Diphosphate + GDP-mannose (R00885, EC 2.7.7.13). Catalysed by mannose-1-phosphate guanylyltransferase: Bcav_2949.
* L-Galactose <=> L-Galactono-1,4-lactone. L-Galactose + NAD+ <=> L-Galactono-1,4-lactone + NADH + H+ (R07675, EC 1.1.1.122). Catalysed by D-threo-aldose 1-dehydrogenase: Bcav_4072.
* Anthraniloyl-CoA <=> 2-Methylquinolin-4-ol. Anthraniloyl-CoA + 2 Malonyl-CoA <=> 2-Methylquinolin-4-ol + 3 CO2 + 3 CoA (R12049, EC 2.3.1.-). Catalysed by acyl carrier protein: Bcav_1805.
* Indoleglycerol phosphate <=> Indole. Indoleglycerol phosphate <=> Indole + D-Glyceraldehyde 3-phosphate (R02340, EC 4.2.1.20). Catalysed by tryptophan synthase alpha chain: Bcav_2219; tryptophan synthase beta chain: Bcav_2220.
* L-Methionine <=> S-Adenosyl-L-methionine. Orthophosphate + Diphosphate + S-Adenosyl-L-methionine <=> ATP + L-Methionine + H2O (R00177, EC 2.5.1.6). Catalysed by S-adenosylmethionine synthetase: Bcav_2045.
* Fe-coproporphyrin III <=> Heme. Fe-coproporphyrin III + 2 Hydrogen peroxide <=> Heme + 2 CO2 + 4 H2O (R11522, EC 1.3.98.5). Catalysed by hydrogen peroxide-dependent heme synthase: Bcav_1089.
* L-Arogenate <=> L-Phenylalanine. L-Arogenate <=> L-Phenylalanine + H2O + CO2 (R00691, EC 4.2.1.51). Catalysed by prephenate dehydratase: Bcav_0377.
* trans,trans-Farnesyl diphosphate <=> di-trans,poly-cis-Undecaprenyl diphosphate. trans,trans-Farnesyl diphosphate + 8 Isopentenyl diphosphate <=> di-trans,poly-cis-Undecaprenyl diphosphate + 8 Diphosphate (R06447, EC 2.5.1.31). Catalysed by undecaprenyl diphosphate synthase: Bcav_1767.
* Acyl-carrier protein + Malonyl-CoA <=> Malonyl-[acyl-carrier protein]. Malonyl-CoA + Acyl-carrier protein <=> CoA + Malonyl-[acyl-carrier protein] (R01626, EC 2.3.1.39). Catalysed by [acyl-carrier-protein] S-malonyltransferase: Bcav_1807.
* Ultra-long-chain mono-unsaturated trans-2-enoyl-[acyl-carrier protein] <=> Ultra-long-chain mono-unsaturated acyl-[acyl-carrier protein]. Ultra-long-chain mono-unsaturated acyl-[acyl-carrier protein] + NAD+ <=> Ultra-long-chain mono-unsaturated trans-2-enoyl-[acyl-carrier protein] + NADH + H+ (R13269, EC 1.3.1.118). Catalysed by meromycolic acid enoyl-[acyl-carrier protein] reductase: Bcav_2321.
* Ultra-long-chain di-unsaturated trans-2-enoyl-[acyl-carrier protein] <=> Ultra-long-chain di-unsaturated acyl-[acyl-carrier protein]. Ultra-long-chain di-unsaturated acyl-[acyl-carrier protein] + NAD+ <=> Ultra-long-chain di-unsaturated trans-2-enoyl-[acyl-carrier protein] + NADH + H+ (R13273, EC 1.3.1.118). Catalysed by meromycolic acid enoyl-[acyl-carrier protein] reductase: Bcav_2321.
* Acetyl-CoA <=> Malonyl-CoA. ATP + Acetyl-CoA + HCO3- <=> ADP + Orthophosphate + Malonyl-CoA (R00742, EC 6.4.1.2). Catalysed by acetyl-CoA/propionyl-CoA/long-chain acyl-CoA carboxylase, biotin carboxylase, biotin carboxyl carrier protein: Bcav_1137.
* Acetaldehyde <=> Acetate. Acetaldehyde + NAD+ + H2O <=> Acetate + NADH + H+ (R00710, EC 1.2.1.3). Catalysed by aldehyde dehydrogenase (NAD+): Bcav_0209.
* Acetate <=> Acetyl-CoA. ATP + Acetate + CoA <=> AMP + Diphosphate + Acetyl-CoA (R00235, EC 6.2.1.1). Catalysed by acetyl-CoA synthetase: Bcav_0611.
* Propanoyl-CoA + Acetyl-CoA <=> 2-Methylacetoacetyl-CoA. Propanoyl-CoA + Acetyl-CoA <=> CoA + 2-Methylacetoacetyl-CoA (R00927, EC 2.3.1.16). Catalysed by acetyl-CoA acyltransferase: Bcav_1961.
* cis-beta-D-Glucosyl-2-hydroxycinnamate <=> cis-2-Hydroxycinnamate. cis-beta-D-Glucosyl-2-hydroxycinnamate + H2O <=> cis-2-Hydroxycinnamate + D-Glucose (R04998, EC 3.2.1.21). Catalysed by beta-glucosidase: Bcav_1318, Bcav_3577, Bcav_4044; beta-glucosidase: Bcav_2840.
* Malonyl-CoA <=> Dodecanoyl-[acyl-carrier protein]. Malonyl-CoA + Acetyl-CoA <=> Dodecanoyl-[acyl-carrier protein] (R11671). Catalysed by 3-oxoacyl-[acyl-carrier protein] reductase: Bcav_2376, Bcav_3586, Bcav_4193; [acyl-carrier-protein] S-malonyltransferase: Bcav_1807.
* L-Aspartate <=> Oxaloacetate. L-Aspartate + 2-Oxoglutarate <=> Oxaloacetate + L-Glutamate (R00355, EC 2.6.1.1). Catalysed by aspartate aminotransferase: Bcav_3164.
* Glycerone phosphate <=> sn-Glycerol 1-phosphate. sn-Glycerol 1-phosphate + NAD+ <=> Glycerone phosphate + NADH + H+ (R05679, EC 1.1.1.261). Catalysed by glycerol-1-phosphate dehydrogenase [NAD(P)+]: Bcav_1503.
